# Biosynthesis of nucleotide sugars - Streptococcus equi subsp. zooepidemicus MGCS10565
KEGG pathway sez01250
Organism: Streptococcus equi subsp. zooepidemicus MGCS10565 (Prokaryotes > Bacteria > Bacilli > Streptococcus)
Derived from the reference map by orthology, which does not show that the pathway is active here.
Class: Pathway map

[UDP-MurNAc biosynthesis, Fru-6P => UDP-MurNAc (module M00995, complete in this genome)]
Step 1: D-Fructose 6-phosphate => D-Glucosamine 6-phosphate. L-Glutamine + D-Fructose 6-phosphate <=> L-Glutamate + D-Glucosamine 6-phosphate (R00768, EC 2.6.1.16). Catalysed by glutamine---fructose-6-phosphate transaminase (isomerizing): glmS (Sez_0884).
Step 2: D-Glucosamine 6-phosphate => alpha-D-Glucosamine 1-phosphate. alpha-D-Glucosamine 1-phosphate <=> D-Glucosamine 6-phosphate (R02060, EC 5.4.2.10). Catalysed by phosphoglucosamine mutase: glmM (Sez_1211).
Step 3: alpha-D-Glucosamine 1-phosphate => N-Acetyl-alpha-D-glucosamine 1-phosphate. Acetyl-CoA + alpha-D-Glucosamine 1-phosphate <=> CoA + N-Acetyl-alpha-D-glucosamine 1-phosphate (R05332, EC 2.3.1.157). Catalysed by bifunctional UDP-N-acetylglucosamine pyrophosphorylase / glucosamine-1-phosphate N-acetyltransferase: glmU (Sez_0202), gcaD (Sez_1474).
Step 4: N-Acetyl-alpha-D-glucosamine 1-phosphate => UDP-N-acetyl-alpha-D-glucosamine. UTP + N-Acetyl-alpha-D-glucosamine 1-phosphate <=> Diphosphate + UDP-N-acetyl-alpha-D-glucosamine (R00416, EC 2.7.7.23). Catalysed by bifunctional UDP-N-acetylglucosamine pyrophosphorylase / glucosamine-1-phosphate N-acetyltransferase: glmU, gcaD.
Step 5: UDP-N-acetyl-alpha-D-glucosamine => UDP-N-acetyl-3-(1-carboxyvinyl)-D-glucosamine. Phosphoenolpyruvate + UDP-N-acetyl-alpha-D-glucosamine <=> UDP-N-acetyl-3-(1-carboxyvinyl)-D-glucosamine + Orthophosphate (R00660, EC 2.5.1.7). Catalysed by UDP-N-acetylglucosamine 1-carboxyvinyltransferase: murA (Sez_0682), murA (Sez_0801).
Step 6: UDP-N-acetyl-3-(1-carboxyvinyl)-D-glucosamine => UDP-N-acetylmuramate. UDP-N-acetylmuramate + NAD+ <=> UDP-N-acetyl-3-(1-carboxyvinyl)-D-glucosamine + NADH + H+ (R03191, EC 1.3.1.98). Catalysed by UDP-N-acetylmuramate dehydrogenase: murB (Sez_1060). Alternatively: UDP-N-acetylmuramate + NADP+ <=> UDP-N-acetyl-3-(1-carboxyvinyl)-D-glucosamine + NADPH + H+ (R03192, EC 1.3.1.98). Catalysed by UDP-N-acetylmuramate dehydrogenase: murB.

[dTDP-L-Rha biosynthesis, Glc-1P => dTDP-L-Rha (module M00793, complete in this genome)]
Step 1: D-Glucose 1-phosphate => dTDP-glucose. dTTP + D-Glucose 1-phosphate <=> Diphosphate + dTDP-glucose (R02328, EC 2.7.7.24). Catalysed by glucose-1-phosphate thymidylyltransferase: rmlA (Sez_1238).
Step 2: dTDP-glucose => dTDP-4-oxo-6-deoxy-D-glucose. dTDP-glucose <=> dTDP-4-oxo-6-deoxy-D-glucose + H2O (R06513, EC 4.2.1.46). Catalysed by dTDP-glucose 4,6-dehydratase: rmlB (Sez_1236).
Step 3: dTDP-4-oxo-6-deoxy-D-glucose <=> dTDP-4-dehydro-beta-L-rhamnose (R06514, EC 5.1.3.13). Catalysed by dTDP-4-dehydrorhamnose 3,5-epimerase: rmlC (Sez_1237).
Step 4: dTDP-4-dehydro-beta-L-rhamnose => dTDP-L-rhamnose. dTDP-L-rhamnose + NADP+ <=> dTDP-4-dehydro-beta-L-rhamnose + NADPH + H+ (R02777, EC 1.1.1.133). Catalysed by dTDP-4-dehydrorhamnose reductase: Sez_0837.

[UDP-Glc biosynthesis, Glc => UDP-Glc (module M00549, complete in this genome)]
Step 1: alpha-D-Glucose => alpha-D-Glucose 6-phosphate. ATP + alpha-D-Glucose <=> ADP + alpha-D-Glucose 6-phosphate (R01786, EC 2.7.1.2). Catalysed by glucokinase: glcK (Sez_0587).
Step 2: alpha-D-Glucose 6-phosphate => D-Glucose 1-phosphate. D-Glucose 1-phosphate <=> alpha-D-Glucose 6-phosphate (R00959, EC 5.4.2.2). Catalysed by phosphoglucomutase: Sez_0613, pgmA (Sez_0941).
Step 3: D-Glucose 1-phosphate => UDP-glucose. UTP + D-Glucose 1-phosphate <=> Diphosphate + UDP-glucose (R00289, EC 2.7.7.9). Catalysed by UTP--glucose-1-phosphate uridylyltransferase: hasC.1 (Sez_0201), hasC.2 (Sez_0216).

[UDP-Gal biosynthesis, Gal => UDP-Gal (module M00554, complete in this genome)]
Step 1: alpha-D-Galactose => alpha-D-Galactose 1-phosphate. ATP + alpha-D-Galactose <=> ADP + alpha-D-Galactose 1-phosphate (R01092, EC 2.7.1.6). Catalysed by galactokinase: galK (Sez_1741).
Step 2: alpha-D-Galactose 1-phosphate => UDP-alpha-D-galactose. UDP-glucose + alpha-D-Galactose 1-phosphate <=> D-Glucose 1-phosphate + UDP-alpha-D-galactose (R00955, EC 2.7.7.12). Catalysed by UDPglucose--hexose-1-phosphate uridylyltransferase: galT (Sez_1742).

[Further reactions]
- D-Fructose 6-phosphate <=> D-Mannose 6-phosphate. D-Mannose 6-phosphate <=> D-Fructose 6-phosphate (R00772, EC 5.3.1.8). Catalysed by mannose-6-phosphate isomerase: pmi (Sez_0366).
- UDP-glucose => UDP-glucuronate. UDP-glucose + H2O + 2 NAD+ <=> UDP-glucuronate + 2 NADH + 2 H+ (R00286, EC 1.1.1.22). Catalysed by UDPglucose 6-dehydrogenase: hasB (Sez_0200).
- UDP-glucose <=> UDP-alpha-D-galactose (R00291, EC 5.1.3.2). Catalysed by UDP-glucose 4-epimerase: galE (Sez_0850), galE (Sez_1743).
- D-Glucose 1-phosphate => ADP-glucose. ATP + D-Glucose 1-phosphate <=> Diphosphate + ADP-glucose (R00948, EC 2.7.7.27). Catalysed by glucose-1-phosphate adenylyltransferase: glgC (Sez_0788), glgD (Sez_0789).
- alpha-D-Glucose 6-phosphate <=> D-Fructose 6-phosphate (R13199, EC 5.3.1.9). Catalysed by glucose-6-phosphate isomerase: gpi (Sez_0203).
- D-Fructose => D-Fructose 6-phosphate. ATP + D-Fructose <=> ADP + D-Fructose 6-phosphate (R00760, EC 2.7.1.4). Catalysed by fructokinase: scrK (Sez_0365).

[Modules complete in this genome]
- UDP-Glc biosynthesis, Glc => UDP-Glc (M00549)
- UDP-Gal biosynthesis, Gal => UDP-Gal (M00554)
- dTDP-L-Rha biosynthesis, Glc-1P => dTDP-L-Rha (M00793)
- UDP-GlcNAc biosynthesis, prokaryotes, Fru-6P => UDP-GlcNAc (M00909)
- UDP-MurNAc biosynthesis, Fru-6P => UDP-MurNAc (M00995)
